Sulfur metabolism in Helicobacter pylori 35A
Subsystem of AGORA2 Helicobacter pylori 35A, a genome-scale metabolic model of Helicobacter pylori 35A, version 2.01. It holds 5 reactions and 7 genes.
Reactions are grouped by the subsystem they have in other AGORA2 strains.

- S-Alkyl-L-cysteine S-oxide <=> 2-aminoacrylic acid + Alkyl sulfenate in the cytoplasm. S-Alkyl-L-cysteine S-oxide alkyl-sulfenate-lyase, encoded by WP_001242787.1.
- 2 Aryl thiol + Hydroperoxide <=> H2O + alcohol + Oxidized thiol-containing reductant (R-S-S-R) in the cytoplasm. thiol-containing-reductant:hydroperoxide oxidoreductase, encoded by WP_000412955.1.
- Acetoacetate + Coenzyme M + NADP+ <=> CO2 + NADPH + 2-(2-Oxopropylthio)ethanesulfonate in the cytoplasm. 2-mercaptoethanesulfonate,acetoacetate:NADP+ oxidoreductase, encoded by WP_000564422.1.
- H+ + NADPH + Oxidized thioredoxin <=> NADP+ + Reduced thioredoxin in the cytoplasm. Thioredoxin reductase (EC 1.8.1.9), encoded by HMPREF4655_RS03725.
- 2 Reduced glutathione + thiosulfate(2-) <=> Oxidized glutathione + Hydrogen sulfide + Sulfite in the cytoplasm. Thiosulfate thiol sulfurtransferase, encoded by WP_001147594.1 or HMPREF4655_RS06015 or HMPREF4655_RS02210.

Genes: WP_001242787.1, WP_000412955.1, WP_000564422.1, HMPREF4655_RS03725, WP_001147594.1, HMPREF4655_RS06015, HMPREF4655_RS02210